Triacylglycerol Degradation TG(18:3(6Z,9Z,12Z)/20:0/18:2(9Z,12Z)) (SMP0013276, PW014140)

Organism: Arabidopsis thaliana
Category: Metabolite Pathway / Metabolic

Reactions and transport
1. TG(18:3(6Z,9Z,12Z)/20:0/18:2(9Z,12Z)) + Water => DG(18:3(6Z,9Z,12Z)/20:0/0:0) + Linoleic acid + Hydrogen Ion; catalysed by triacylglycerol lipase (SDP1); EC 3.1.1.3
2. DG(18:3(6Z,9Z,12Z)/20:0/0:0) + Water => Gamma-Linolenic acid + MG(0:0/20:0/0:0) + Hydrogen Ion; catalysed by diglyceride lipase (?); EC 3.1.1.34/3.1.1.79
3. MG(0:0/20:0/0:0) => MG(20:0/0:0/0:0); spontaneous
4. Water + MG(20:0/0:0/0:0) => Glycerol + Arachidic acid + Hydrogen Ion; catalysed by acylhydrolase (DSEL); EC 3.1.1.23
5. Glycerol + Adenosine triphosphate <=> Adenosine diphosphate + Hydrogen Ion + Glycerol 3-phosphate; catalysed by glycerol kinase (NHO1); EC 2.7.1.30
6. Transport: Glycerol 3-phosphate [Cytosol] => Glycerol 3-phosphate [Mitochondrial Inner Membrane]; transporter: glycerol 3-phosphate transporter (?)
7. Glycerol 3-phosphate + an electron-transfer quinone => Glycerone phosphate + electron-transfer quinol; catalysed by glycerol-3-phosphate dehydrogenase (SDP6); EC 1.1.5.3

Linked pathways
diacylglycerol and triacylglycerol biosynthesis via TG(18:3(6Z,9Z,12Z)/20:0/18:2(9Z,12Z))

Proteins
glycerol kinase (NHO1, Q9M8L4); acylhydrolase (DSEL, O49523); glycerol 3-phosphate transporter (?, Z0Z000); glycerol-3-phosphate dehydrogenase (SDP6, Q9SS48); diglyceride lipase (?, Z0Z000); triacylglycerol lipase (SDP1, Q9LZA6)

Metabolites
Adenosine diphosphate; Adenosine triphosphate; Arachidic acid; DG(18:3(6Z,9Z,12Z)/20:0/0:0); Gamma-Linolenic acid; Glycerol; Glycerol 3-phosphate; Glycerone phosphate; Hydrogen Ion; Linoleic acid; MG(0:0/20:0/0:0); MG(20:0/0:0/0:0); TG(18:3(6Z,9Z,12Z)/20:0/18:2(9Z,12Z)); Water; an electron-transfer quinone; electron-transfer quinol

Description
In higher plants, the primary seed storage reserve is triacylglycerol rather than carbohydrates. Thus, triacylglycerol degradation is an important pathway from which plants obtain energy for growth. First, triacylglycerol lipase, an enzyme localized to the oil body (storage vacuole) membrane, catalyzes the conversion of a triglyceride into a 1,2-diglyceride. Second, the predicted enzyme diglyceride lipase (coloured orange in the image) is theorized to catalyze the conversion of a 1,2-diglyceride iinto a 2-acylglycerol. Third, a 2-acylglycerol is spontaneously converted into a 1-monoglyceride. Fourth, acylhydrolase catalyzes the conversion of a 1-monoglyceride into glycerol. Fifth, glycerol kinase catalyzes the conversion of glycerol into glycerol 3-phosphate. Sixth, glycerol-3-phosphate dehydrogenase (coloured dark green in the image), localized to the mitochondrial inner membrane, catalyzes the conversion of glycerol 3-phosphate into glycerone phosphate.

References
PMID 22303259, PMID 21477884, PMID 14756771, PMID 12586344, PMID 11130712, PMID 27862469, PMID 11130713